Phenylobacterium-zucineum (paromita98/RECONSTRUCTION-OF-GENOME-SCALE-METABOLIC-MODEL): glycine betaine degradation II (mammalian)
Organism: Phenylobacterium zucineum
3 reactions and 2 genes.

1. dimethylglycine dehydrogenase (rxn12739_c0), EC 1.5.8.4
   H+ + H2O + FAD + Dimethylglycine <=> Formaldehyde + FADH2 + Sarcosine  (cytosol)
   Genes: NC_011144_1_2228268_2226991

2. 5,10-Methylenetetrahydrofolate:glycine hydroxymethyltransferase (rxn00692_c0), EC 2.1.2.1
   H2O + Glycine + 5-10-Methylenetetrahydrofolate <=> L-Serine + Tetrahydrofolate  (cytosol)
   Genes: NC_011144_1_1880385_1879099
   KEGG R00945; MetaNetX MNXR100142

3. 5,10-methylenetetrahydromethanopterin:glycine hydroxymethyltransferase (rxn15964_c0), EC 2.1.2.1
   L-Serine + H4MPT => H2O + Glycine + 5,10-Methylenetetrahydromethanopterin  (cytosol)
   Genes: NC_011144_1_1880385_1879099 Closed in the default model.